AGORA2 Salmonella enterica subsp enterica serovar Pomona str ATCC 10729, a genome-scale metabolic model of Salmonella enterica subsp enterica serovar Pomona str ATCC 10729: subsystems with one or two reactions

Toluene degradation
1. (3S)-3-Hydroxyacyl-CoA:NAD+ oxidoreductase (3HACOAOR)
   (Hydroxymethylphenyl)succinyl-CoA + Nicotinamide adenine dinucleotide <-> Benzoylsuccinyl-CoA + proton + Nicotinamide adenine dinucleotide - reduced  (cytosol)
   Genes: SEEPO729_RS06850 or SEEPO729_RS22085
2. 4-Carboxymethyl-4-methylbut-2-en-1,4-olide methylmutase (CMMBMM)
   4-Methylmuconolactone <-> 3-Methylmuconolactone  (cytosol)
   Genes: WP_000098742.1

Carbon fixation pathways in prokaryotes
1. 3-Hydroxypropionyl-CoA hydro-lyase (3HPCOAHL)
   3-hydroxypropanoyl-CoA(4-) <-> Water + acryloyl-CoA(4-)  (cytosol)
   Genes: (SEEPO729_RS06850 or SEEPO729_RS22085) or (WP_001069124.1 or SEEPO729_RS09375)

Glycine, serine and threonine metabolism
1. 2-Aminobut-2-enoate aminohydrolase (spontaneous) (ABAH)
   2-Aminobut-2-enoate + Water <-> 2-Oxobutanoate + Ammonium  (cytosol)
   Genes: WP_001128188.1 or SEEPO729_RS09015

Phosphonate and phosphinate metabolism
1. 2 aminoethylphosphonate pyruvate transaminase (AEPPT), EC 2.6.1.37
   (2-Aminoethyl)phosphonate + Pyruvate -> L-alanine + Phosphonoacetaldehyde  (cytosol)
   Genes: SEEPO729_RS16580

Heparan sulfate degradation
1. 4IV-alpha-N-acetyl-D-glucosaminyltransferase (ANAGAT)
   beta-D-Glucuronyl-1,3-D-galactosylproteoglycan + UDP-N-acetyl-alpha-D-glucosamine(2-) <-> alpha-N-Acetyl-D-glucosaminyl-(1->4)-beta-D-glucuronosyl-(1->3)- beta-D-galactosyl-(1->3)-beta-D-galactosyl-(1->4)-beta-D- xylos... <Preview truncated at 128 characters> + proton + UDP  (cytosol)
   Genes: WP_000016613.1

Atrazine degradation
1. biuret amidohydrolase (BUAMDH)
   Biuret + Water <-> Allophanate + Ammonium  (cytosol)
   Genes: WP_000114987.1 or SEEPO729_RS02105
2. Biuret amidohydrolase (BURTADH)
   Biuret + Water + proton <-> Carbon dioxide + Ammonium + Urea  (cytosol)
   Genes: SEEPO729_RS02105 or WP_000114987.1

Transport, extracellular
1. Benzamide diffusion extracellular to periplasm (BZAMtex)
   Benzamide [extracellular space] <-> Benzamide [periplasm]

Benzoate degradation
1. 1,2-dihydrodihydroxybenzoate dehydrogenase (BZDIOLDH), EC 1.3.1.25
   cis-1,2-dihydroxycyclohexa-3,5-diene-1-carboxylate + Nicotinamide adenine dinucleotide -> Catechol + Carbon dioxide + proton + Nicotinamide adenine dinucleotide - reduced  (cytosol)
   Genes: WP_000135721.1
2. 4-Carboxy-2-hydroxymuconate semialdehyde Hydrolase (CHMSAH)
   4-Carboxy-2-hydroxymuconate semialdehyde + Water <-> 4-Carboxy-2-oxo-4-pentenoate + Formate + proton  (cytosol)
   Genes: WP_001098918.1 or SEEPO729_RS08645

C5-branched dibasic acid metabolism
1. (3S)-citryl-CoA oxaloacetate-lyase (acetyl-CoA-forming) (CCOAOAAL)
   (3S)-Citryl-CoA <-> Acetyl-CoA + proton + Oxaloacetate  (cytosol)
   Genes: SEEPO729_RS13150 or WP_000478652.1

Oxidative phosphorylation
1. Cytochrome c peroxidase (CCP), EC 1.11.1.5
   2 Ferrocytochrome C + Hydrogen peroxide + 2 proton -> 2 Ferricytochrome c + 2 Water  (cytosol)
   Genes: WP_000724469.1
2. Inorganic Diphosphatase (PPA), EC 3.6.1.1
   Water + Diphosphate -> proton + 2 hydrogenphosphate  (cytosol)
   Genes: SEEPO729_RS19815 or WP_001231950.1

Biosynthesis of siderophore group nonribosomal peptides
1. isochorismatase (ICHORT), EC 3.3.2.1
   Water + Isochorismate -> 2,3-Dihydro-2,3-dihydroxybenzoate + Pyruvate  (cytosol)
   Genes: SEEPO729_RS15840 or WP_001007169.1
2. 2,3-dihydro-2,3-dihydroxybenzoate dehydrogenase (DHBD), EC 1.3.1.28
   2,3-Dihydro-2,3-dihydroxybenzoate + Nicotinamide adenine dinucleotide <-> 2,3-Dihydroxybenzoate + proton + Nicotinamide adenine dinucleotide - reduced  (cytosol)
   Genes: SEEPO729_RS15835

Nicotine degradation
1. 2,6-dihydroxypseudooxynicotine hydrolase (DHPONHL)
   2,6-Dihydroxypseudooxynicotine + Water <-> 2,6-Dihydroxypyridine + 4-Methylaminobutyrate + proton  (cytosol)
   Genes: SEEPO729_RS08645 or WP_001098918.1
2. 2,3-Dimethylmalate pyruvate-lyase (DMMPL)
   2,3-Dimethylmalate <-> Propionate + Pyruvate  (cytosol)
   Genes: WP_000640013.1

Primary amine metabolism
1. NADH:trimethylamine-N-oxide oxidoreductase, irreversible (FTMAORi)
   Flavin adenine dinucleotide oxidized + Water + trimethylamine -> Flavin adenine dinucleotide reduced + proton + Trimethylamine N-oxide  (cytosol)
   Genes: SEEPO729_RS00080
2. NADH:trimethylamine-N-oxide oxidorductase, irreversible (NTMAORi)
   2 proton + Nicotinamide adenine dinucleotide - reduced + Trimethylamine N-oxide -> Water + Nicotinamide adenine dinucleotide + trimethylamine  (cytosol)
   Genes: SEEPO729_RS00080

tRNA Charging
1. glutamyl-tRNA reductase (GLUTRR), EC 1.2.1.70
   L-Glutamyl-tRNA(Glu) + proton + Nicotinamide adenine dinucleotide phosphate - reduced -> L-Glutamate 1-semialdehyde + Nicotinamide adenine dinucleotide phosphate + tRNA (Glu)  (cytosol)
   Genes: WP_000173208.1 or SEEPO729_RS10000
2. Glutamyl-tRNA synthetase (GLUTRS), EC 6.1.1.17
   ATP + L-glutamate + tRNA (Glu) -> AMP + L-Glutamyl-tRNA(Glu) + Diphosphate  (cytosol)
   Genes: SEEPO729_RS06700

Inorganic ion metabolism
1. Hg:NADP+ oxidoreductase (HGOR)
   Mercury + Nicotinamide adenine dinucleotide phosphate <-> proton + Hg2+ + Nicotinamide adenine dinucleotide phosphate - reduced  (cytosol)
   Genes: SEEPO729_RS08520

Xylene degradation
1. 2-Hydroxy-6-oxo-7-methylocta-2,4-dienoate acylhydrolase (HMODAH)
   2-Hydroxy-6-oxo-7-methylocta-2,4-dienoate + Water <-> proton + Isobutyrate, 2-Methylpropanoate + 2-Oxopent-4-enoate  (cytosol)
   Genes: WP_001098918.1 or SEEPO729_RS08645
2. 2-hydroxymuconic semi-aldehyde (m-xylene) (HMSALD)
   Acetate + proton + 2-Oxopent-4-enoate <-> 2-Hydroxy-6-oxo-hept-2,4-dienoate + Water  (cytosol)
   Genes: SEEPO729_RS08645 or WP_001098918.1

Arachidonic acid metabolism
1. Glutathione Peroxidase (HMR_0960), EC 1.11.1.9
   5(S)-HPETE(1-) + 2 Reduced glutathione -> 5(S)-HETE + Oxidized glutathione + Water  (cytosol)
   Genes: WP_001181570.1 or SEEPO729_RS12370

Histone phosphorylation
1. [Protein]-L-serine epimerase (LSERE)
   Protein serine <-> [Protein]-D-serine  (cytosol)
   Genes: SEEPO729_RS21365 or WP_000201811.1
2. ATP:protein-L-histidine N(pi)-phosphotransferase (PHPT)
   ATP + Protein histidine -> ADP + proton + Protein N-pros-phosphohistidine  (cytosol)
   Genes: WP_000095689.1 or SEEPO729_RS02945 or SEEPO729_RS07115

Limonene and pinene degradation
1. cis-2-Methyl-5-isopropylhexa-2,5-dienal dehydrogenase (MIPHDDH)
   cis-2-Methyl-5-isopropylhexa-2,5-dienal + Water + Nicotinamide adenine dinucleotide <-> cis-2-Methyl-5-isopropylhexa-2,5-dienoic acid + 2 proton + Nicotinamide adenine dinucleotide - reduced  (cytosol)
   Genes: WP_001289141.1 or WP_000799940.1 or SEEPO729_RS01480
2. trans-2-Methyl-5-isopropylhexa-2,5-dienal dehydrogenase (TMIPHDH)
   Water + Nicotinamide adenine dinucleotide + trans-2-Methyl-5-isopropylhexa-2,5-dienal <-> 2 proton + Nicotinamide adenine dinucleotide - reduced + trans-2-Methyl-5-isopropylhexa-2,5-dienoic acid  (cytosol)
   Genes: WP_001289141.1 or WP_000799940.1 or SEEPO729_RS01480

Naphthalene degradation
1. Spore photoproduct lyase (EC 4.1.99.-) (NP2MSUCCS)
   2-Methylnaphthalene + Fumarate -> Naphthyl-2-methyl-succinic acid  (cytosol)
   Genes: WP_001076978.1

D-Arginine and D-ornithine metabolism
1. Ornithine racemase (ORNR)
   Ornithine <-> D-ornithinium(1+)  (cytosol)
   Genes: SEEPO729_RS22085 or SEEPO729_RS06850

Cyanoamino acid metabolism
1. (Z)-phenylacetaldehyde-oxime hydro-lyase (PACALDOHL)
   (Z)-Phenylacetaldehyde oxime <-> Benzyl cyanide + Water  (cytosol)
   Genes: SEEPO729_RS20850 or SEEPO729_RS09870

Aminophosphonate metabolism
1. phosphonoacetaldehyde hydrolase (PACTH), EC 3.11.1.1
   Water + Phosphonoacetaldehyde -> Acetaldehyde + hydrogenphosphate  (cytosol)
   Genes: WP_001527428.1 or SEEPO729_RS16575

CoA catabolism
1. (R)-Pantetheine Amidohydrolase (PNTEH), EC 3.5.1.92
   Water + pantetheine -> cysteaminium + (R)-Pantothenate  (cytosol)
   Genes: SEEPO729_RS12545 or WP_000368447.1
2. ATP:Pantothenate 4-Phosphotransferase (r0679), EC 2.7.1.33
   N-[(R)-pantothenoyl]-L-cysteinate + ATP <-> N-((R)-4-Phosphopantothenoyl)-L-cysteine + ADP + proton  (cytosol)
   Genes: SEEPO729_RS21320

Lipoate metabolism
1. RE1944 (RE1944C), EC 2.3.1.65
   ATP + Lipoate <-> lipoyl-AMP(1-) + Diphosphate  (cytosol)
   Genes: SEEPO729_RS19070 or SEEPO729_RS19075

Phosphatidylinositol phosphate metabolism
1. RE3270C
   Water + 1-phosphatidyl-1D-myo-inositol 3-phosphate(3-) <-> 1-phosphatidyl-1D-myo-inositol(1-) + hydrogenphosphate  (cytosol)
   Genes: WP_000106857.1

Carbon fixation in photosynthetic organisms
1. Sedoheptulose 1,7-bisphosphate 1-phosphohydrolase (S17BPH)
   Water + Sedoheptulose 1,7-bisphosphate -> hydrogenphosphate + Sedoheptulose 7-phosphate  (cytosol)
   Genes: SEEPO729_RS08395

Isoquinoline alkaloid biosynthesis
1. S-Adenosyl-L-methionine:unsaturated-phospholipid methyltransferase (SALMMT)
   S-Adenosyl-L-methionine + Phospholipid olefinic fatty acid <-> S-Adenosyl-L-homocysteine + proton + Phospholipid methylene fatty acid  (cytosol)
   Genes: SEEPO729_RS22145
2. tetrahydropalmatine:oxygen oxidoreductase (THPOR)
   proton + 2 O2 + Tetrahydropalmatine -> 2 Hydrogen peroxide + Palmatine  (cytosol)
   Genes: WP_000291723.1

Selenoamino acid metabolism
1. Se-Adenosylselenohomocysteine Hydrolase (SEAHCYSHYD), EC 3.3.1.1
   Water + Se-Adenosylselenohomocysteine -> Adenosine + Selenohomocysteine  (cytosol)
   Genes: WP_001007169.1
2. Selenophosphate Synthase (SELNPS), EC 2.7.9.3
   ATP + Water + Selenide -> AMP + hydrogenphosphate + Selenophosphate  (cytosol)
   Genes: SEEPO729_RS12600 or WP_000434523.1

Bile acid synthesis
1. Alcohol Dehydrogenase Bile Acid Biosynthesis (r0739)
   Nicotinamide adenine dinucleotide + 5beta-cholestane-3alpha,7alpha,26-triol <-> proton + Nicotinamide adenine dinucleotide - reduced + 3alpha,7alpha-dihydroxy-5beta-cholestan-26-al  (cytosol)
   Genes: SEEPO729_RS11205 or SEEPO729_RS19545 or WP_000864934.1 or SEEPO729_RS10160